A KEGG organism pathway
Organism: Neisseria meningitidis alpha710 (serogroup B) (Prokaryotes > Bacteria > Betaproteobacteria > Neisseria)
Genes are placed on KEGG's reference pathway by orthology. The organism may not use every step.

## Genes
- NMBB_2412: hypothetical protein [K01934; EC 6.3.3.2]
- NMBB_0341: dihydrofolate reductase [K00287; EC 1.5.1.3]
- NMBB_1184: putative serine hydroxymethyltransferase [K00600; EC 2.1.2.1]
- NMBB_1960: thymidylate synthase [K00560; EC 2.1.1.45]

This pathway is Folate transport and metabolism - Neisseria meningitidis alpha710 (serogroup B).
KEGG pathway nmp04981
Class: Organismal Systems > Digestive system
